AGORA2 Helicobacter pylori P12: Glutamate metabolism
Organism: Helicobacter pylori P12
6 reactions and 7 genes.
Reactions are grouped by the subsystem they have in other AGORA2 strains.

reaction | equation | compartment | EC | gene rule | PMID
glutamate racemase | D-Glutamate ⇌ L-glutamate | cytoplasm | 5.1.1.3 | 570508.6.582.peg | -
ATP:L-glutamate 1-phosphotransferase | ATP + L-glutamate + H+ ⇌ ADP + L-Glutamyl 1-phosphate | cytoplasm | - | HPP12_RS06720 or WP_000960518.1 | -
Glutamine Synthetase | ATP + L-glutamate + Ammonium → ADP + L-glutamine + H+ + phosphate | cytoplasm | 6.3.1.2 | 570508.6.547_18.peg | -
Glutamate Decarboxylase | L-glutamate + H+ → 4-Aminobutanoate + CO2 | cytoplasm | 4.1.1.15 | WP_001158591.1 or HPP12_RS05070 | -
1-pyrroline-5-carboxylate dehydrogenase | 1-Pyrroline-5-carboxylate + 2 H2O + NAD+ → L-glutamate + H+ + NADH | cytoplasm | 1.5.1.12 | HPP12_RS00290 | -
1-pyrroline-5-carboxylate dehydrogenase | L-Glutamate 5-semialdehyde + H2O + NAD+ → L-glutamate + 2 H+ + NADH | cytoplasm | 1.5.1.12 | HPP12_RS00290 | -